A KEGG organism pathway
Organism: Tropheryma whipplei TW08/27 (Prokaryotes > Bacteria > Actinomycetota > Tropheryma)
The steps and any description are KEGG's general ones. This genome's genes are matched to them by orthology.

[Genes]
  TW090: ATP-dependent DNA helicase [K03657; EC 5.6.2.4]
  TW245: putative ATP-dependent DNA helicase [K03657; EC 5.6.2.4]
  TW243: putative ATP-dependent DNA helicase subunit [K03657; EC 5.6.2.4]
  xseA (TW665): exodeoxyribonuclease VII large subunit [K03601; EC 3.1.11.6]
  xseB (TW666): probable exodeoxyribonuclease VII small subunit [K03602; EC 3.1.11.6]
  ssb1 (TW116): single-strand binding protein [K03111]
  ssb2 (TW367): single-strand DNA binding protein [K03111]
  dnaE (TW252): DNA polymerase III alpha subunit [K02337; EC 2.7.7.7]
  dnaN (TW002): DNA polymerase III, beta chain [K02338; EC 2.7.7.7]
  dnaX (TW727): DNA polymerase III subunit gamma/tau [K02343; EC 2.7.7.7]
  TW389: conserved hypothetical protein [K02340; EC 2.7.7.7]
  TW713: putative DNA polymerase [K02341; EC 2.7.7.7]
  ligA (TW354): DNA ligase [K01972; EC 6.5.1.2]

Name of this pathway: Mismatch repair - Tropheryma whipplei TW08/27
KEGG pathway tws03430
Class: Genetic Information Processing > Replication and repair
